AGORA2 Helicobacter pylori R046Wa: genome-scale metabolic model of Helicobacter pylori R046Wa (version 2.01)
AGORA2 reconstructs the metabolism of human-associated microbes: drafts from KBase/ModelSEED refined with the DEMETER pipeline (Heinken et al. 2023, PMID 36658342).

The model has 1289 reactions, 1331 metabolites and 614 genes. Metabolites by compartment: cytoplasm 1105, extracellular 113, periplasm 113.
Reactions are grouped by the subsystem they have in other AGORA2 strains.

Subsystems (reactions, genes):
- Transport, periplasmatic: 217, 0
- Glycerophospholipid metabolism: 144, 32
- Exchange/demand reaction: 128, 104
- Fatty acid synthesis: 99, 6
- Nucleotide interconversion: 52, 27
- Cell wall biosynthesis: 35, 26
- Lipopolysaccharide biosynthesis: 31, 20
- Folate metabolism: 25, 20
- Arginine and proline metabolism: 24, 32
- Glycolysis/gluconeogenesis: 21, 20
- Pentose phosphate pathway: 20, 16
- Ubiquinone and other terpenoid-quinone biosynthesis: 19, 8
- Peptide metabolism: 18, 3
- Xenobiotics metabolism: 18, 9
- Valine, leucine, and isoleucine metabolism: 15, 8
- Citric acid cycle: 15, 15
- Glycine, serine, alanine, and threonine metabolism: 15, 16
- NAD metabolism: 15, 12
- Terpenoid backbone biosynthesis: 14, 9
- Lysine metabolism: 13, 17
- Tryptophan metabolism: 13, 20
- Methionine and cysteine metabolism: 13, 12
- Flavonoid, isoflavonoid, and polyphenol metabolism: 13, 8
- Vitamin B6 metabolism: 12, 13
- CoA synthesis: 11, 10
- Purine synthesis: 11, 6
- Miscellaneous: 11, 20
- Vitamin B2 metabolism: 11, 10
- Purine catabolism: 10, 10
- Vitamin B12 metabolism: 10, 1
- Aminosugar metabolism: 10, 12
- Phenylalanine metabolism: 10, 12
- Alanine and aspartate metabolism: 9, 9
- Pyrimidine synthesis: 9, 11
- Fructose and mannose metabolism: 9, 11
- Glutathione metabolism: 8, 6
- Fatty acid oxidation: 8, 5
- Pyruvate metabolism: 8, 14
- Biotin metabolism: 8, 8
- Heme synthesis: 8, 8
- Pyrimidine catabolism: 7, 6
- Respiration: 7, 7
- Glutamate metabolism: 7, 8
- Thiamine metabolism: 7, 13
- Tyrosine metabolism: 6, 6
- Pentose and glucuronate interconversions: 6, 7
- Propanoate metabolism: 5, 7
- Sulfur metabolism: 5, 7
- Urea cycle: 5, 8
- Nucleotide sugar metabolism: 4, 2
- Phenylpropanoid biosynthesis: 4, 2
- Drug metabolism: 4, 1
- Galactose metabolism: 4, 8
- Cholesterol metabolism: 4, 3
- O-glycan degradation: 4, 1
- Unassigned: 4, 3
- Beta-alanine metabolism: 3, 4
- N-glycan degradation: 3, 3
- Bile acid metabolism: 3, 1
- Tetrahydrobiopterin metabolism: 3, 3
- Methane metabolism: 3, 2
- Inositol phosphate metabolism: 3, 4
- ROS detoxification: 3, 7
- Ascorbate and aldarate metabolism: 2, 3
- Zeatin biosynthesis: 2, 2
- Aminobenzoate degradation: 2, 2
- Nucleotide salvage pathway: 2, 3
- Atrazine degradation: 2, 2
- Oxidative phosphorylation: 2, 3
- Squalene and cholesterol synthesis: 2, 3
- tRNA Charging: 2, 3
- Glyoxylate and dicarboxylate metabolism: 2, 1
- Selenoamino acid metabolism: 2, 2
- Histidine metabolism: 2, 3
- Taurine and hypotaurine metabolism: 2, 4
- Limonene and pinene degradation: 2, 2
- Vitamin A metabolism: 2, 2
- Benzoate degradation: 1, 1
- Butanoate metabolism: 1, 2
- Carbon fixation pathways in prokaryotes: 1, 2
- Plant polysaccharide degradation: 1, 1
- Transport, extracellular: 1, 0
- C5-branched dibasic acid metabolism: 1, 2
- Geraniol degradation: 1, 2
- Sphingolipid metabolism: 1, 1
- Histone phosphorylation: 1, 2
- Naphthalene degradation: 1, 1
- Cyanoamino acid metabolism: 1, 2
- Starch and sucrose metabolism: 1, 1
- Isoquinoline alkaloid biosynthesis: 1, 1
- Others: 1, 2
- CoA catabolism: 1, 1
- Bile acid synthesis: 1, 1
- Reactions with no subsystem: 1, 0